One subsystem of ecModel (SysBioChalmers/EnzymeConstrained_humanModels), a genome-scale metabolic model of Homo sapiens: 387 reactions and 378 genes (part 2 of 2).

182. (No93)
   pmet_HMR_9577 [cytosol] + 0.0010684 prot_P41279 [extracellular] => ADP [cytosol] + phosphoprotein [cytosol]
   Genes: MAP3K8

183. (No94)
   pmet_HMR_9577 [cytosol] + 1.7361 prot_P23443 [extracellular] => ADP [cytosol] + phosphoprotein [cytosol]
   Genes: RPS6KB1

184. (No95)
   pmet_HMR_9577 [cytosol] + 2.1368e-06 prot_P10644 [extracellular] => ADP [cytosol] + phosphoprotein [cytosol]
   Genes: PRKAR1A

185. (No96)
   pmet_HMR_9577 [cytosol] + 1.7361 prot_Q9H422 [extracellular] => ADP [cytosol] + phosphoprotein [cytosol]
   Genes: HIPK3

186. (No97)
   pmet_HMR_9577 [cytosol] + 2.8058e-05 prot_Q96RR4 [extracellular] => ADP [cytosol] + phosphoprotein [cytosol]
   Genes: CAMKK2

187. (No98)
   pmet_HMR_9577 [cytosol] + 0.00028345 prot_Q16539 [extracellular] => ADP [cytosol] + phosphoprotein [cytosol]
   Genes: MAPK14

188. (No99)
   pmet_HMR_9577 [cytosol] + 1.7361 prot_Q15208 [extracellular] => ADP [cytosol] + phosphoprotein [cytosol]
   Genes: STK38

189. (No100)
   pmet_HMR_9577 [cytosol] + 1.7361 prot_Q9UPZ9 [extracellular] => ADP [cytosol] + phosphoprotein [cytosol]
   Genes: CILK1

190. (No101)
   pmet_HMR_9577 [cytosol] + 1.7361 prot_Q13523 [extracellular] => ADP [cytosol] + phosphoprotein [cytosol]
   Genes: PRP4K

191. (No102)
   5.291e-05 prot_P33981 [extracellular] + pmet_HMR_9577 [cytosol] => ADP [cytosol] + phosphoprotein [cytosol]
   Genes: TTK

192. (No103)
   pmet_HMR_9577 [cytosol] + 2.1368e-06 prot_Q9Y5P4 [extracellular] => ADP [cytosol] + phosphoprotein [cytosol]
   Genes: CERT1

193. (No104)
   5.291e-05 prot_Q9HAZ1 [extracellular] + pmet_HMR_9577 [cytosol] => ADP [cytosol] + phosphoprotein [cytosol]
   Genes: CLK4

194. (No105)
   pmet_HMR_9577 [cytosol] + 1.7361 prot_P48729 [extracellular] => ADP [cytosol] + phosphoprotein [cytosol]
   Genes: CSNK1A1

195. (No106)
   pmet_HMR_9577 [cytosol] + 2.1368e-06 prot_P13861 [extracellular] => ADP [cytosol] + phosphoprotein [cytosol]
   Genes: PRKAR2A

196. (No107)
   pmet_HMR_9577 [cytosol] + 1.7361 prot_Q8NG66 [extracellular] => ADP [cytosol] + phosphoprotein [cytosol]
   Genes: NEK11

197. (No108)
   pmet_HMR_9577 [cytosol] + 1.7361 prot_Q16644 [extracellular] => ADP [cytosol] + phosphoprotein [cytosol]
   Genes: MAPKAPK3

198. (No109)
   pmet_HMR_9577 [cytosol] + 2.8058e-05 prot_Q13705 [extracellular] => ADP [cytosol] + phosphoprotein [cytosol]
   Genes: ACVR2B

199. (No110)
   pmet_HMR_9577 [cytosol] + 1.7361 prot_P51957 [extracellular] => ADP [cytosol] + phosphoprotein [cytosol]
   Genes: NEK4

200. (No111)
   pmet_HMR_9577 [cytosol] + 2.8058e-05 prot_Q04771 [extracellular] => ADP [cytosol] + phosphoprotein [cytosol]
   Genes: ACVR1

201. (No112)
   pmet_HMR_9577 [cytosol] + 5.0505e-06 prot_O75716 [extracellular] => ADP [cytosol] + phosphoprotein [cytosol]
   Genes: STK16

202. (No113)
   pmet_HMR_9577 [cytosol] + 1.7361 prot_Q96RG2 [extracellular] => ADP [cytosol] + phosphoprotein [cytosol]
   Genes: PASK

203. (No114)
   pmet_HMR_9577 [cytosol] + 1.7361 prot_O00506 [extracellular] => ADP [cytosol] + phosphoprotein [cytosol]
   Genes: STK25

204. (No115)
   pmet_HMR_9577 [cytosol] + 2.8058e-05 prot_O94806 [extracellular] => ADP [cytosol] + phosphoprotein [cytosol]
   Genes: PRKD3

205. (No116)
   pmet_HMR_9577 [cytosol] + 1.7361 prot_Q2M2I8 [extracellular] => ADP [cytosol] + phosphoprotein [cytosol]
   Genes: AAK1

206. (No117)
   pmet_HMR_9577 [cytosol] + 1.7361 prot_Q9Y243 [extracellular] => ADP [cytosol] + phosphoprotein [cytosol]
   Genes: AKT3

207. (No118)
   pmet_HMR_9577 [cytosol] + 0.00099206 prot_Q07002 [extracellular] => ADP [cytosol] + phosphoprotein [cytosol]
   Genes: CDK18

208. (No119)
   pmet_HMR_9577 [cytosol] + 1.7361 prot_P51955 [extracellular] => ADP [cytosol] + phosphoprotein [cytosol]
   Genes: NEK2

209. (No120)
   pmet_HMR_9577 [cytosol] + 1.7361 prot_Q15418 [extracellular] => ADP [cytosol] + phosphoprotein [cytosol]
   Genes: RPS6KA1

210. (No121)
   pmet_HMR_9577 [cytosol] + 1.7361 prot_Q15831 [extracellular] => ADP [cytosol] + phosphoprotein [cytosol]
   Genes: STK11

211. (No122)
   pmet_HMR_9577 [cytosol] + 1.7361 prot_O00141 [extracellular] => ADP [cytosol] + phosphoprotein [cytosol]
   Genes: SGK1

212. (No123)
   pmet_HMR_9577 [cytosol] + 1.7361 prot_Q9HC98 [extracellular] => ADP [cytosol] + phosphoprotein [cytosol]
   Genes: NEK6

213. (No124)
   pmet_HMR_9577 [cytosol] + 1.7361 prot_Q8TD19 [extracellular] => ADP [cytosol] + phosphoprotein [cytosol]
   Genes: NEK9

214. (No125)
   pmet_HMR_9577 [cytosol] + 1.7361 prot_Q96GX5 [extracellular] => ADP [cytosol] + phosphoprotein [cytosol]
   Genes: MASTL

215. (No126)
   pmet_HMR_9577 [cytosol] + 1.7361 prot_O14578 [extracellular] => ADP [cytosol] + phosphoprotein [cytosol]
   Genes: CIT

216. (No127)
   pmet_HMR_9577 [cytosol] + 2.8058e-05 prot_Q16512 [extracellular] => ADP [cytosol] + phosphoprotein [cytosol]
   Genes: PKN1

217. (No128)
   pmet_HMR_9577 [cytosol] + 0.00099206 prot_P24941 [extracellular] => ADP [cytosol] + phosphoprotein [cytosol]
   Genes: CDK2

218. (No129)
   pmet_HMR_9577 [cytosol] + 1.7361 prot_Q9BRS2 [extracellular] => ADP [cytosol] + phosphoprotein [cytosol]
   Genes: RIOK1

219. (No130)
   pmet_HMR_9577 [cytosol] + 2.1368e-06 prot_P35269 [extracellular] => ADP [cytosol] + phosphoprotein [cytosol]
   Genes: GTF2F1

220. (No131)
   pmet_HMR_9577 [cytosol] + 1.7361 prot_Q8TDR2 [extracellular] => ADP [cytosol] + phosphoprotein [cytosol]
   Genes: STK35

221. (No132)
   pmet_HMR_9577 [cytosol] + 1.7361 prot_Q96J92 [extracellular] => ADP [cytosol] + phosphoprotein [cytosol]
   Genes: WNK4

222. (No133)
   0.003268 prot_P36507 [extracellular] + pmet_HMR_9577 [cytosol] => ADP [cytosol] + phosphoprotein [cytosol]
   Genes: MAP2K2

223. (No134)
   5.291e-05 prot_Q92630 [extracellular] + pmet_HMR_9577 [cytosol] => ADP [cytosol] + phosphoprotein [cytosol]
   Genes: DYRK2

224. (No135)
   pmet_HMR_9577 [cytosol] + 1.7361 prot_Q99640 [extracellular] => ADP [cytosol] + phosphoprotein [cytosol]
   Genes: PKMYT1

225. (No136)
   pmet_HMR_9577 [cytosol] + 1.7361 prot_Q9P2K8 [extracellular] => ADP [cytosol] + phosphoprotein [cytosol]
   Genes: EIF2AK4

226. (No137)
   pmet_HMR_9577 [cytosol] + 2.1368e-06 prot_P14314 [extracellular] => ADP [cytosol] + phosphoprotein [cytosol]
   Genes: PRKCSH

227. (No138)
   pmet_HMR_9577 [cytosol] + 1.7361 prot_Q9BYT3 [extracellular] => ADP [cytosol] + phosphoprotein [cytosol]
   Genes: STK33

228. (No139)
   pmet_HMR_9577 [cytosol] + 1.7361 prot_O96013 [extracellular] => ADP [cytosol] + phosphoprotein [cytosol]
   Genes: PAK4

229. (No140)
   pmet_HMR_9577 [cytosol] + 0.0010684 prot_Q02779 [extracellular] => ADP [cytosol] + phosphoprotein [cytosol]
   Genes: MAP3K10

230. (No141)
   pmet_HMR_9577 [cytosol] + 1.7361 prot_O95835 [extracellular] => ADP [cytosol] + phosphoprotein [cytosol]
   Genes: LATS1

231. (No142)
   pmet_HMR_9577 [cytosol] + 2.1368e-06 prot_O43741 [extracellular] => ADP [cytosol] + phosphoprotein [cytosol]
   Genes: PRKAB2

232. (No143)
   pmet_HMR_9577 [cytosol] + 1.7361 prot_Q13131 [extracellular] => ADP [cytosol] + phosphoprotein [cytosol]
   Genes: PRKAA1

233. (No144)
   pmet_HMR_9577 [cytosol] + 5.291e-05 prot_Q6XUX3 [extracellular] => ADP [cytosol] + phosphoprotein [cytosol]
   Genes: DSTYK

234. (No145)
   pmet_HMR_9577 [cytosol] + 1.7361 prot_O15075 [extracellular] => ADP [cytosol] + phosphoprotein [cytosol]
   Genes: DCLK1

235. (No146)
   pmet_HMR_9577 [cytosol] + 1.7361 prot_P78368 [extracellular] => ADP [cytosol] + phosphoprotein [cytosol]
   Genes: CSNK1G2

236. (No147)
   pmet_HMR_9577 [cytosol] + 0.00099206 prot_P50613 [extracellular] => ADP [cytosol] + phosphoprotein [cytosol]
   Genes: CDK7

237. (No148)
   pmet_HMR_9577 [cytosol] + 2.1368e-06 prot_O43187 [extracellular] => ADP [cytosol] + phosphoprotein [cytosol]
   Genes: IRAK2

238. (No149)
   pmet_HMR_9577 [cytosol] + 2.8058e-05 prot_Q14012 [extracellular] => ADP [cytosol] + phosphoprotein [cytosol]
   Genes: CAMK1

239. (No150)
   pmet_HMR_9577 [cytosol] + 1.7361 prot_O75116 [extracellular] => ADP [cytosol] + phosphoprotein [cytosol]
   Genes: ROCK2

240. (No151)
   pmet_HMR_9577 [cytosol] + 1.7361 prot_Q9P289 [extracellular] => ADP [cytosol] + phosphoprotein [cytosol]
   Genes: STK26

241. (No152)
   pmet_HMR_9577 [cytosol] + 1.7361 prot_Q9H2K8 [extracellular] => ADP [cytosol] + phosphoprotein [cytosol]
   Genes: TAOK3

242. (No153)
   pmet_HMR_9577 [cytosol] + 1.7361 prot_P78362 [extracellular] => ADP [cytosol] + phosphoprotein [cytosol]
   Genes: SRPK2

243. (No154)
   pmet_HMR_9577 [cytosol] + 0.0010684 prot_O43318 [extracellular] => ADP [cytosol] + phosphoprotein [cytosol]
   Genes: MAP3K7

244. (No155)
   pmet_HMR_9577 [cytosol] + 0.00099206 prot_P11802 [extracellular] => ADP [cytosol] + phosphoprotein [cytosol]
   Genes: CDK4

245. (No156)
   pmet_HMR_9577 [cytosol] + 2.8058e-05 prot_P36896 [extracellular] => ADP [cytosol] + phosphoprotein [cytosol]
   Genes: ACVR1B

246. (No157)
   pmet_HMR_9577 [cytosol] + 1.7361 prot_P51956 [extracellular] => ADP [cytosol] + phosphoprotein [cytosol]
   Genes: NEK3

247. (No158)
   pmet_HMR_9577 [cytosol] + 1.7361 prot_Q96S38 [extracellular] => ADP [cytosol] + phosphoprotein [cytosol]
   Genes: RPS6KC1

248. (No159)
   pmet_HMR_9577 [cytosol] + 0.00099206 prot_P50750 [extracellular] => ADP [cytosol] + phosphoprotein [cytosol]
   Genes: CDK9

249. (No160)
   pmet_HMR_9577 [cytosol] + 2.1368e-06 prot_O43172 [extracellular] => ADP [cytosol] + phosphoprotein [cytosol]
   Genes: PRPF4

250. (No161)
   pmet_HMR_9577 [cytosol] + 1.7361 prot_P11309 [extracellular] => ADP [cytosol] + phosphoprotein [cytosol]
   Genes: PIM1

251. (No162)
   pmet_HMR_9577 [cytosol] + 1.7361 prot_Q13546 [extracellular] => ADP [cytosol] + phosphoprotein [cytosol]
   Genes: RIPK1

252. (No163)
   pmet_HMR_9577 [cytosol] + 1.7361 prot_Q96PY6 [extracellular] => ADP [cytosol] + phosphoprotein [cytosol]
   Genes: NEK1

253. (No164)
   0.003268 prot_Q13163 [extracellular] + pmet_HMR_9577 [cytosol] => ADP [cytosol] + phosphoprotein [cytosol]
   Genes: MAP2K5

254. (No165)
   pmet_HMR_9577 [cytosol] + 1.7361 prot_Q9NQU5 [extracellular] => ADP [cytosol] + phosphoprotein [cytosol]
   Genes: ENSG00000137843

255. (No166)
   pmet_HMR_9577 [cytosol] + 0.00099206 prot_Q96Q40 [extracellular] => ADP [cytosol] + phosphoprotein [cytosol]
   Genes: CDK15

256. (No167)
   pmet_HMR_9577 [cytosol] + 1.7361 prot_Q9NSY1 [extracellular] => ADP [cytosol] + phosphoprotein [cytosol]
   Genes: BMP2K

257. (No168)
   pmet_HMR_9577 [cytosol] + 0.00099206 prot_Q92772 [extracellular] => ADP [cytosol] + phosphoprotein [cytosol]
   Genes: CDKL2

258. (No169)
   pmet_HMR_9577 [cytosol] + 0.0010684 prot_Q12852 [extracellular] => ADP [cytosol] + phosphoprotein [cytosol]
   Genes: MAP3K12

259. (No170)
   pmet_HMR_9577 [cytosol] + 1.7361 prot_Q6SA08 [extracellular] => ADP [cytosol] + phosphoprotein [cytosol]
   Genes: TSSK4

260. (No171)
   pmet_HMR_9577 [cytosol] + 1.7361 prot_Q6PHR2 [extracellular] => ADP [cytosol] + phosphoprotein [cytosol]
   Genes: ULK3

261. (No172)
   pmet_HMR_9577 [cytosol] + 1.7361 prot_O15530 [extracellular] => ADP [cytosol] + phosphoprotein [cytosol]
   Genes: PDPK1

262. (No173)
   pmet_HMR_9577 [cytosol] + 1.7361 prot_Q8N4C8 [extracellular] => ADP [cytosol] + phosphoprotein [cytosol]
   Genes: MINK1

263. (No174)
   pmet_HMR_9577 [cytosol] + 1.7361 prot_P48730 [extracellular] => ADP [cytosol] + phosphoprotein [cytosol]
   Genes: CSNK1D

264. (No175)
   pmet_HMR_9577 [cytosol] + 1.7361 prot_P31749 [extracellular] => ADP [cytosol] + phosphoprotein [cytosol]
   Genes: AKT1

265. (No176)
   pmet_HMR_9577 [cytosol] + 0.020042 prot_O00444 [extracellular] => ADP [cytosol] + phosphoprotein [cytosol]
   Genes: PLK4

266. (No177)
   pmet_HMR_9577 [cytosol] + 0.0010684 prot_O95382 [extracellular] => ADP [cytosol] + phosphoprotein [cytosol]
   Genes: MAP3K6

267. (No178)
   pmet_HMR_9577 [cytosol] + 1.4172e-05 prot_P22694 [extracellular] => ADP [cytosol] + phosphoprotein [cytosol]
   Genes: PRKACB

268. (No179)
   5.291e-05 prot_O43781 [extracellular] + pmet_HMR_9577 [cytosol] => ADP [cytosol] + phosphoprotein [cytosol]
   Genes: DYRK3

269. (No180)
   pmet_HMR_9577 [cytosol] + 0.0010684 prot_Q5TCX8 [extracellular] => ADP [cytosol] + phosphoprotein [cytosol]
   Genes: MAP3K21

270. (No181)
   pmet_HMR_9577 [cytosol] + 1.7361 prot_Q5VT25 [extracellular] => ADP [cytosol] + phosphoprotein [cytosol]
   Genes: CDC42BPA

271. (No182)
   pmet_HMR_9577 [cytosol] + 2.8058e-05 prot_Q13557 [extracellular] => ADP [cytosol] + phosphoprotein [cytosol]
   Genes: CAMK2D

272. (No183)
   pmet_HMR_9577 [cytosol] + 0.020042 prot_Q9NYY3 [extracellular] => ADP [cytosol] + phosphoprotein [cytosol]
   Genes: PLK2

273. (No184)
   pmet_HMR_9577 [cytosol] + 1.7361 prot_Q86UE8 [extracellular] => ADP [cytosol] + phosphoprotein [cytosol]
   Genes: TLK2

274. (No185)
   pmet_HMR_9577 [cytosol] + 1.7361 prot_O14936 [extracellular] => ADP [cytosol] + phosphoprotein [cytosol]
   Genes: CASK

275. (No186)
   pmet_HMR_9577 [cytosol] + 1.7361 prot_P21675 [extracellular] => ADP [cytosol] + phosphoprotein [cytosol]
   Genes: TAF1

276. (No187)
   pmet_HMR_9577 [cytosol] + 2.8058e-05 prot_Q13555 [extracellular] => ADP [cytosol] + phosphoprotein [cytosol]
   Genes: CAMK2G

277. (No188)
   pmet_HMR_9577 [cytosol] + 1.7361 prot_Q13153 [extracellular] => ADP [cytosol] + phosphoprotein [cytosol]
   Genes: PAK1

278. (No189)
   pmet_HMR_9577 [cytosol] + 1.7361 prot_Q13315 [extracellular] => ADP [cytosol] + phosphoprotein [cytosol]
   Genes: ATM

279. (No190)
   pmet_HMR_9577 [cytosol] + 1.7361 prot_O14757 [extracellular] => ADP [cytosol] + phosphoprotein [cytosol]
   Genes: CHEK1

280. (No191)
   pmet_HMR_9577 [cytosol] + 1.7361 prot_Q9UL54 [extracellular] => ADP [cytosol] + phosphoprotein [cytosol]
   Genes: TAOK2

281. (No192)
   pmet_HMR_9577 [cytosol] + 1.7361 prot_Q9NRM7 [extracellular] => ADP [cytosol] + phosphoprotein [cytosol]
   Genes: LATS2

282. (No193)
   pmet_HMR_9577 [cytosol] + 1.7361 prot_Q9Y6M4 [extracellular] => ADP [cytosol] + phosphoprotein [cytosol]
   Genes: CSNK1G3

283. (No194)
   pmet_HMR_9577 [cytosol] + 1.7361 prot_Q8TDX7 [extracellular] => ADP [cytosol] + phosphoprotein [cytosol]
   Genes: NEK7

284. (No195)
   pmet_HMR_9577 [cytosol] + 1.7361 prot_Q8TAS1 [extracellular] => ADP [cytosol] + phosphoprotein [cytosol]
   Genes: UHMK1

285. (No196)
   pmet_HMR_9577 [cytosol] + 2.8058e-05 prot_Q16566 [extracellular] => ADP [cytosol] + phosphoprotein [cytosol]
   Genes: CAMK4

286. (No197)
   pmet_HMR_9577 [cytosol] + 2.8058e-05 prot_P17252 [extracellular] => ADP [cytosol] + phosphoprotein [cytosol]
   Genes: PRKCA

287. (No198)
   pmet_HMR_9577 [cytosol] + 1.7361 prot_Q38SD2 [extracellular] => ADP [cytosol] + phosphoprotein [cytosol]
   Genes: LRRK1

288. (No199)
   pmet_HMR_9577 [cytosol] + 1.7361 prot_Q9UKE5 [extracellular] => ADP [cytosol] + phosphoprotein [cytosol]
   Genes: TNIK

289. (No200)
   pmet_HMR_9577 [cytosol] + 0.00099206 prot_Q8IZL9 [extracellular] => ADP [cytosol] + phosphoprotein [cytosol]
   Genes: CDK20

290. (No201)
   pmet_HMR_9577 [cytosol] + 0.00028345 prot_O15264 [extracellular] => ADP [cytosol] + phosphoprotein [cytosol]
   Genes: MAPK13

291. (No202)
   pmet_HMR_9577 [cytosol] + 1.7361 prot_O60566 [extracellular] => ADP [cytosol] + phosphoprotein [cytosol]
   Genes: BUB1B

292. (No203)
   pmet_HMR_9577 [cytosol] + 1.7361 prot_Q96Q15 [extracellular] => ADP [cytosol] + phosphoprotein [cytosol]
   Genes: SMG1

293. (No204)
   5.291e-05 prot_Q13627 [extracellular] + pmet_HMR_9577 [cytosol] => ADP [cytosol] + phosphoprotein [cytosol]
   Genes: DYRK1A

294. (No205)
   pmet_HMR_9577 [cytosol] + 1.7361 prot_Q9BXM7 [extracellular] => ADP [cytosol] + phosphoprotein [cytosol]
   Genes: PINK1

295. (No206)
   pmet_HMR_9577 [cytosol] + 1.7361 prot_P11801 [extracellular] => ADP [cytosol] + phosphoprotein [cytosol]
   Genes: PSKH1

296. (No207)
   pmet_HMR_9577 [cytosol] + 1.7361 prot_O60229 [extracellular] => ADP [cytosol] + phosphoprotein [cytosol]
   Genes: KALRN

297. (No208)
   pmet_HMR_9577 [cytosol] + 2.8058e-05 prot_Q6P5Z2 [extracellular] => ADP [cytosol] + phosphoprotein [cytosol]
   Genes: PKN3

298. (No209)
   pmet_HMR_9577 [cytosol] + 1.7361 prot_Q8TDC3 [extracellular] => ADP [cytosol] + phosphoprotein [cytosol]
   Genes: BRSK1

299. (No210)
   pmet_HMR_9577 [cytosol] + 1.7361 prot_Q7L7X3 [extracellular] => ADP [cytosol] + phosphoprotein [cytosol]
   Genes: TAOK1

300. (No211)
   pmet_HMR_9577 [cytosol] + 1.7361 prot_Q9Y2K2 [extracellular] => ADP [cytosol] + phosphoprotein [cytosol]
   Genes: SIK3

301. (No212)
   pmet_HMR_9577 [cytosol] + 1.7361 prot_Q86SG6 [extracellular] => ADP [cytosol] + phosphoprotein [cytosol]
   Genes: NEK8

302. (No213)
   pmet_HMR_9577 [cytosol] + 1.7361 prot_O75676 [extracellular] => ADP [cytosol] + phosphoprotein [cytosol]
   Genes: RPS6KA4

303. (No214)
   pmet_HMR_9577 [cytosol] + 1.7361 prot_P49137 [extracellular] => ADP [cytosol] + phosphoprotein [cytosol]
   Genes: MAPKAPK2

304. (No215)
   pmet_HMR_9577 [cytosol] + 1.7361 prot_Q86Z02 [extracellular] => ADP [cytosol] + phosphoprotein [cytosol]
   Genes: HIPK1

305. (No216)
   pmet_HMR_9577 [cytosol] + 1.7361 prot_Q9NRP7 [extracellular] => ADP [cytosol] + phosphoprotein [cytosol]
   Genes: STK36

306. (No217)
   pmet_HMR_9577 [cytosol] + 1.7361 prot_Q9H093 [extracellular] => ADP [cytosol] + phosphoprotein [cytosol]
   Genes: NUAK2

307. (No218)
   pmet_HMR_9577 [cytosol] + 2.8058e-05 prot_P41743 [extracellular] => ADP [cytosol] + phosphoprotein [cytosol]
   Genes: PRKCI

308. (No219)
   pmet_HMR_9577 [cytosol] + 1.7361 prot_Q9NRH2 [extracellular] => ADP [cytosol] + phosphoprotein [cytosol]
   Genes: SNRK

309. (No220)
   pmet_HMR_9577 [cytosol] + 5.0505e-06 prot_Q05655 [extracellular] => ADP [cytosol] + phosphoprotein [cytosol]
   Genes: PRKCD

310. (No221)
   pmet_HMR_9577 [cytosol] + 1.7361 prot_Q9UEE5 [extracellular] => ADP [cytosol] + phosphoprotein [cytosol]
   Genes: STK17A

311. (No222)
   pmet_HMR_9577 [cytosol] + 1.7361 prot_Q00535 [extracellular] => ADP [cytosol] + phosphoprotein [cytosol]
   Genes: CDK5

312. (No223)
   pmet_HMR_9577 [cytosol] + 2.8058e-05 prot_Q14296 [extracellular] => ADP [cytosol] + phosphoprotein [cytosol]
   Genes: FASTK

313. (No224)
   pmet_HMR_9577 [cytosol] + 5.0505e-06 prot_Q14680 [extracellular] => ADP [cytosol] + phosphoprotein [cytosol]
   Genes: MELK

314. (No225)
   pmet_HMR_9577 [cytosol] + 1.7361 prot_Q86UX6 [extracellular] => ADP [cytosol] + phosphoprotein [cytosol]
   Genes: STK32C

315. (No226)
   pmet_HMR_9577 [cytosol] + 1.7361 prot_Q13418 [extracellular] => ADP [cytosol] + phosphoprotein [cytosol]
   Genes: ILK

316. (No227)
   pmet_HMR_9577 [cytosol] + 5.0505e-06 prot_P30291 [extracellular] => ADP [cytosol] + phosphoprotein [cytosol]
   Genes: WEE1

317. (No228)
   pmet_HMR_9577 [cytosol] + 0.00028345 prot_Q13164 [extracellular] => ADP [cytosol] + phosphoprotein [cytosol]
   Genes: MAPK7

318. (No229)
   pmet_HMR_9577 [cytosol] + 0.020042 prot_P53350 [extracellular] => ADP [cytosol] + phosphoprotein [cytosol]
   Genes: PLK1

319. (No230)
   pmet_HMR_9577 [cytosol] + 0.00099206 prot_Q9NYV4 [extracellular] => ADP [cytosol] + phosphoprotein [cytosol]
   Genes: CDK12

320. (No231)
   pmet_HMR_9577 [cytosol] + 1.7361 prot_O43293 [extracellular] => ADP [cytosol] + phosphoprotein [cytosol]
   Genes: DAPK3

321. (No232)
   pmet_HMR_9577 [cytosol] + 1.7361 prot_Q96C45 [extracellular] => ADP [cytosol] + phosphoprotein [cytosol]
   Genes: ULK4

322. (No233)
   pmet_HMR_9577 [cytosol] + 1.7361 prot_Q12851 [extracellular] => ADP [cytosol] + phosphoprotein [cytosol]
   Genes: MAP4K2

323. (No234)
   0.003268 prot_Q96KB5 [extracellular] + pmet_HMR_9577 [cytosol] => ADP [cytosol] + phosphoprotein [cytosol]
   Genes: PBK

324. (No235)
   pmet_HMR_9577 [cytosol] + 2.1368e-06 prot_Q8NB16 [extracellular] => ADP [cytosol] + phosphoprotein [cytosol]
   Genes: MLKL

325. (No236)
   0.003268 prot_Q02750 [extracellular] + pmet_HMR_9577 [cytosol] => ADP [cytosol] + phosphoprotein [cytosol]
   Genes: MAP2K1

326. (No237)
   pmet_HMR_9577 [cytosol] + 1.7361 prot_Q9HCP0 [extracellular] => ADP [cytosol] + phosphoprotein [cytosol]
   Genes: CSNK1G1

327. (No238)
   pmet_HMR_9577 [cytosol] + 1.7361 prot_Q8WU08 [extracellular] => ADP [cytosol] + phosphoprotein [cytosol]
   Genes: STK32A

328. (No239)
   pmet_HMR_9577 [cytosol] + 1.7361 prot_O43683 [extracellular] => ADP [cytosol] + phosphoprotein [cytosol]
   Genes: BUB1

329. (No240)
   pmet_HMR_9577 [cytosol] + 0.0010684 prot_Q9Y2U5 [extracellular] => ADP [cytosol] + phosphoprotein [cytosol]
   Genes: MAP3K2

330. (No241)
   pmet_HMR_9577 [cytosol] + 1.7361 prot_Q9H0K1 [extracellular] => ADP [cytosol] + phosphoprotein [cytosol]
   Genes: SIK2

331. (No242)
   pmet_HMR_9577 [cytosol] + 0.00099206 prot_P06493 [extracellular] => ADP [cytosol] + phosphoprotein [cytosol]
   Genes: CDK1

332. (No243)
   pmet_HMR_9577 [cytosol] + 1.7361 prot_Q8N568 [extracellular] => ADP [cytosol] + phosphoprotein [cytosol]
   Genes: DCLK2

333. (No244)
   pmet_HMR_9577 [cytosol] + 2.8058e-05 prot_Q02156 [extracellular] => ADP [cytosol] + phosphoprotein [cytosol]
   Genes: PRKCE

334. (No245)
   pmet_HMR_9577 [cytosol] + 1.7361 prot_Q6DT37 [extracellular] => ADP [cytosol] + phosphoprotein [cytosol]
   Genes: CDC42BPG

335. (No246)
   pmet_HMR_9577 [cytosol] + 1.7361 prot_Q9NZJ5 [extracellular] => ADP [cytosol] + phosphoprotein [cytosol]
   Genes: EIF2AK3

336. (No247)
   pmet_HMR_9577 [cytosol] + 1.7361 prot_Q96S44 [extracellular] => ADP [cytosol] + phosphoprotein [cytosol]
   Genes: TP53RK

337. (No248)
   pmet_HMR_9577 [cytosol] + 1.7361 prot_O95747 [extracellular] => ADP [cytosol] + phosphoprotein [cytosol]
   Genes: OXSR1

338. (No249)
   pmet_HMR_9577 [cytosol] + 0.0010684 prot_Q16584 [extracellular] => ADP [cytosol] + phosphoprotein [cytosol]
   Genes: MAP3K11

339. (No250)
   pmet_HMR_9577 [cytosol] + 0.020042 prot_Q9H4B4 [extracellular] => ADP [cytosol] + phosphoprotein [cytosol]
   Genes: PLK3

340. (No251)
   pmet_HMR_9577 [cytosol] + 1.7361 prot_Q13535 [extracellular] => ADP [cytosol] + phosphoprotein [cytosol]
   Genes: ATR

341. (No252)
   pmet_HMR_9577 [cytosol] + 1.7361 prot_Q9UBS0 [extracellular] => ADP [cytosol] + phosphoprotein [cytosol]
   Genes: RPS6KB2

342. (No253)
   5.291e-05 prot_P49760 [extracellular] + pmet_HMR_9577 [cytosol] => ADP [cytosol] + phosphoprotein [cytosol]
   Genes: CLK2

343. (No254)
   pmet_HMR_9577 [cytosol] + 1.7361 prot_O75385 [extracellular] => ADP [cytosol] + phosphoprotein [cytosol]
   Genes: ULK1

344. (No255)
   pmet_HMR_9577 [cytosol] + 1.7361 prot_P51812 [extracellular] => ADP [cytosol] + phosphoprotein [cytosol]
   Genes: RPS6KA3

345. (No256)
   pmet_HMR_9577 [cytosol] + 1.7361 prot_Q9BXA6 [extracellular] => ADP [cytosol] + phosphoprotein [cytosol]
   Genes: TSSK6

346. (No257)
   pmet_HMR_9577 [cytosol] + 1.7361 prot_O75460 [extracellular] => ADP [cytosol] + phosphoprotein [cytosol]
   Genes: ERN1

347. (No258)
   pmet_HMR_9577 [cytosol] + 1.7361 prot_O14976 [extracellular] => ADP [cytosol] + phosphoprotein [cytosol]
   Genes: GAK

348. (No259)
   pmet_HMR_9577 [cytosol] + 1.7361 prot_Q96GD4 [extracellular] => ADP [cytosol] + phosphoprotein [cytosol]
   Genes: AURKB

349. (No260)
   5.291e-05 prot_P49761 [extracellular] + pmet_HMR_9577 [cytosol] => ADP [cytosol] + phosphoprotein [cytosol]
   Genes: CLK3

350. (No261)
   pmet_HMR_9577 [cytosol] + 1.7361 prot_Q13177 [extracellular] => ADP [cytosol] + phosphoprotein [cytosol]
   Genes: PAK2

351. (No262)
   pmet_HMR_9577 [cytosol] + 1.7361 prot_P53671 [extracellular] => ADP [cytosol] + phosphoprotein [cytosol]
   Genes: LIMK2

352. (No263)
   pmet_HMR_9577 [cytosol] + 2.8058e-05 prot_Q8IU85 [extracellular] => ADP [cytosol] + phosphoprotein [cytosol]
   Genes: CAMK1D

353. (No264)
   pmet_HMR_9577 [cytosol] + 1.7361 prot_P57078 [extracellular] => ADP [cytosol] + phosphoprotein [cytosol]
   Genes: RIPK4

354. (No265)
   pmet_HMR_9577 [cytosol] + 1.7361 prot_Q9UHD2 [extracellular] => ADP [cytosol] + phosphoprotein [cytosol]
   Genes: TBK1

355. (No266)
   pmet_HMR_9577 [cytosol] + 1.7361 prot_O96017 [extracellular] => ADP [cytosol] + phosphoprotein [cytosol]
   Genes: CHEK2

356. (No267)
   pmet_HMR_9577 [cytosol] + 1.7361 prot_P51817 [extracellular] => ADP [cytosol] + phosphoprotein [cytosol]
   Genes: PRKX

357. (No268)
   pmet_HMR_9577 [cytosol] + 1.7361 prot_P51617 [extracellular] => ADP [cytosol] + phosphoprotein [cytosol]
   Genes: IRAK1

358. (No269)
   pmet_HMR_9577 [cytosol] + 0.00099206 prot_Q15131 [extracellular] => ADP [cytosol] + phosphoprotein [cytosol]
   Genes: CDK10

359. (No270)
   pmet_HMR_9577 [cytosol] + 0.00028345 prot_Q15759 [extracellular] => ADP [cytosol] + phosphoprotein [cytosol]
   Genes: MAPK11

360. (No271)
   pmet_HMR_9577 [cytosol] + 1.7361 prot_P11274 [extracellular] => ADP [cytosol] + phosphoprotein [cytosol]
   Genes: BCR

361. (No272)
   pmet_HMR_9577 [cytosol] + 0.00028345 prot_P53778 [extracellular] => ADP [cytosol] + phosphoprotein [cytosol]
   Genes: MAPK12

362. (No273)
   pmet_HMR_9577 [cytosol] + 2.1368e-06 prot_P31321 [extracellular] => ADP [cytosol] + phosphoprotein [cytosol]
   Genes: PRKAR1B

363. (No274)
   pmet_HMR_9577 [cytosol] + 1.7361 prot_Q9BXU1 [extracellular] => ADP [cytosol] + phosphoprotein [cytosol]
   Genes: STK31

364. (No275)
   pmet_HMR_9577 [cytosol] + 1.7361 prot_Q99570 [extracellular] => ADP [cytosol] + phosphoprotein [cytosol]
   Genes: PIK3R4

365. (No276)
   pmet_HMR_9577 [cytosol] + 0.0010684 prot_Q99683 [extracellular] => ADP [cytosol] + phosphoprotein [cytosol]
   Genes: MAP3K5

366. (No277)
   pmet_HMR_9577 [cytosol] + 1.7361 prot_Q9NWZ3 [extracellular] => ADP [cytosol] + phosphoprotein [cytosol]
   Genes: IRAK4

367. (No278)
   pmet_HMR_9577 [cytosol] + 1.7361 prot_Q86V86 [extracellular] => ADP [cytosol] + phosphoprotein [cytosol]
   Genes: PIM3

368. (No279)
   pmet_HMR_9577 [cytosol] + 1.7361 prot_Q9UKI8 [extracellular] => ADP [cytosol] + phosphoprotein [cytosol]
   Genes: TLK1

369. (No280)
   pmet_HMR_9577 [cytosol] + 1.7361 prot_Q9UEW8 [extracellular] => ADP [cytosol] + phosphoprotein [cytosol]
   Genes: STK39

370. (No281)
   pmet_HMR_9577 [cytosol] + 1.7361 prot_Q9Y5S2 [extracellular] => ADP [cytosol] + phosphoprotein [cytosol]
   Genes: CDC42BPB

371. (No282)
   pmet_HMR_9577 [cytosol] + 0.0010684 prot_Q99759 [extracellular] => ADP [cytosol] + phosphoprotein [cytosol]
   Genes: MAP3K3

372. (No283)
   pmet_HMR_9577 [cytosol] + 2.8058e-05 prot_Q13873 [extracellular] => ADP [cytosol] + phosphoprotein [cytosol]
   Genes: BMPR2

373. (No284)
   pmet_HMR_9577 [cytosol] + 1.7361 prot_P49842 [extracellular] => ADP [cytosol] + phosphoprotein [cytosol]
   Genes: WHR1

374. (No285)
   pmet_HMR_9577 [cytosol] + 2.1368e-06 prot_P67870 [extracellular] => ADP [cytosol] + phosphoprotein [cytosol]
   Genes: CSNK2B

375. (No286)
   pmet_HMR_9577 [cytosol] + 1.7361 prot_Q9Y2H1 [extracellular] => ADP [cytosol] + phosphoprotein [cytosol]
   Genes: STK38L

376. (No287)
   pmet_HMR_9577 [cytosol] + 1.7361 prot_P49674 [extracellular] => ADP [cytosol] + phosphoprotein [cytosol]
   Genes: CSNK1E

377. (No288)
   pmet_HMR_9577 [cytosol] + 0.00099206 prot_P21127 [extracellular] => ADP [cytosol] + phosphoprotein [cytosol]
   Genes: CDK11B

378. (No289)
   pmet_HMR_9577 [cytosol] + 0.00099206 prot_Q00526 [extracellular] => ADP [cytosol] + phosphoprotein [cytosol]
   Genes: CDK3

379. (No290)
   pmet_HMR_9577 [cytosol] + 1.7361 prot_P78527 [extracellular] => ADP [cytosol] + phosphoprotein [cytosol]
   Genes: PRKDC

380. (No291)
   pmet_HMR_9577 [cytosol] + 2.8058e-05 prot_Q14164 [extracellular] => ADP [cytosol] + phosphoprotein [cytosol]
   Genes: IKBKE

381. (No51)
   pmet_HMR_9578 [cytosol] + 1.634e-06 prot_O14595 [extracellular] => [protein] [cytosol] + Pi [cytosol]
   Genes: CTDSP2

382. (No52)
   pmet_HMR_9578 [cytosol] + 2.8607e-07 prot_P41236 [extracellular] => [protein] [cytosol] + Pi [cytosol]
   Genes: PPP1R2

383. (No53)
   1.0767e-06 prot_Q13202 [extracellular] + pmet_HMR_9578 [cytosol] => [protein] [cytosol] + Pi [cytosol]
   Genes: DUSP8

384. (No54)
   pmet_HMR_9578 [cytosol] + 1.634e-06 prot_P36873 [extracellular] => [protein] [cytosol] + Pi [cytosol]
   Genes: PPP1CC

385. (No55)
   1.0767e-06 prot_Q4G0W2 [extracellular] + pmet_HMR_9578 [cytosol] => [protein] [cytosol] + Pi [cytosol]
   Genes: DUSP28

386. (No56)
   pmet_HMR_9578 [cytosol] + 1.634e-06 prot_P62140 [extracellular] => [protein] [cytosol] + Pi [cytosol]
   Genes: PPP1CB

387. (No57)
   pmet_HMR_9578 [cytosol] + 1.634e-06 prot_Q96HS1 [extracellular] => [protein] [cytosol] + Pi [cytosol]
   Genes: PGAM5

Subsystem: Isolated